Path2Models BMID000000142450: Fatty acid elongation
Organism: Lactococcus garvieae (strain Lg2)
1 reaction and 1 gene.
The model assigns no subsystems; reactions are grouped by the KEGG pathway of their KEGG reaction, so a group may be only a fragment of its pathway. Arrows are two-way because the pipeline did not curate directions.

- CoA + 3-oxohexanoyl-CoA <=> acetyl-CoA(4-) + butanoyl-CoA in the intracellular. butanoyl-CoA:acetyl-CoA C-butanoyltransferase (EC 2.3.1.155, 2.3.1.16, 2.3.1.9), encoded by LCGL_1242.